SRR9220600.asm1 (Gibbons-Lab/2021_microbiome_course_data): Pentose phosphate pathway
Organism: an organism or community that the file does not name
15 reactions and 26 genes.
The model file names no subsystems; reactions are grouped by the subsystem or pathway that their identifiers have in BiGG, VMH, KEGG or MetaCyc, so a group may be only a fragment of its pathway.

reaction | equation | compartment | EC | gene rule | PMID
Glucose 6-phosphate dehydrogenase | D-Glucose 6-phosphate + NADP+ ⇌ 6-phospho-D-glucono-1,5-lactone + H+ + NADPH | cytosol | 1.1.1.363, 1.1.1.49 | k141_68_60 | -
6-phosphogluconolactonase | 6-phospho-D-glucono-1,5-lactone + H2O → 6-Phospho-D-gluconate + H+ | cytosol | 3.1.1.31 | k141_131_102 or k141_36_110 or k141_68_60 or k141_68_618 | -
6-phosphogluconate dehydratase | 6-Phospho-D-gluconate → 2-Dehydro-3-deoxy-D-gluconate 6-phosphate + H2O | cytosol | 4.2.1.12 | k141_59_138 or k141_68_59 or k141_78_7 | -
2-dehydro-3-deoxy-phosphogluconate aldolase | 2-Dehydro-3-deoxy-D-gluconate 6-phosphate → Glyceraldehyde 3-phosphate + Pyruvate | cytosol | 4.1.2.14, 4.1.2.55 | k141_36_86 or k141_68_58 | -
Transaldolase | Glyceraldehyde 3-phosphate + Sedoheptulose 7-phosphate ⇌ D-Erythrose 4-phosphate + D-Fructose 6-phosphate | cytosol | 2.2.1.2 | k141_105_14 or k141_63_51 or k141_66_111 | -
Sedoheptulose 1,7-bisphosphate D-glyceraldehyde-3-phosphate-lyase | Sedoheptulose 1,7-bisphosphate ⇌ Dihydroxyacetone phosphate + D-Erythrose 4-phosphate | cytosol | 4.1.2.13 | k141_35_162 or k141_65_146 or k141_68_317 | -
Transketolase | D-Erythrose 4-phosphate + D-Xylulose 5-phosphate ⇌ D-Fructose 6-phosphate + Glyceraldehyde 3-phosphate | cytosol | 2.2.1.1 | k141_35_176 or k141_63_52 | -
Transketolase | Alpha-D-Ribose 5-phosphate + D-Xylulose 5-phosphate ⇌ Glyceraldehyde 3-phosphate + Sedoheptulose 7-phosphate | cytosol | 2.2.1.1 | k141_35_176 or k141_63_52 | -
Phosphofructokinase (s7p) | ATP + Sedoheptulose 7-phosphate → ADP + H+ + Sedoheptulose 1,7-bisphosphate | cytosol | 2.7.1.11 | k141_16_69 | -
Sedoheptulose-bisphosphatase | H2O + Sedoheptulose 1,7-bisphosphate → Phosphate + Sedoheptulose 7-phosphate | cytosol | 3.1.3.11, 3.1.3.37 | k141_16_78 | -
Phosphogluconate dehydrogenase | 6-Phospho-D-gluconate + NADP+ → CO2 + NADPH + D-Ribulose 5-phosphate | cytosol | 1.1.1.351, 1.1.1.44 | k141_65_132 or k141_68_257 | -
Ribulose 5-phosphate 3-epimerase | D-Ribulose 5-phosphate ⇌ D-Xylulose 5-phosphate | cytosol | 5.1.3.1 | k141_24_138 or k141_85_126 | -
Ribose-5-phosphate isomerase | Alpha-D-Ribose 5-phosphate ⇌ D-Ribulose 5-phosphate | cytosol | 5.3.1.6 | k141_20_83 or k141_35_151 | -
Glucose 6 phosphate isomerase | D-Glucose 6-phosphate ⇌ Beta D glucose 6 phosphate | cytosol | 5.1.3.15, 5.3.1.9 | k141_20_18 | -
Beta-D-Glucose-6-phosphate NADP+ 1-oxoreductase | Beta D glucose 6 phosphate + NADP+ → 6-phospho-D-glucono-1,5-lactone + H+ + NADPH | cytosol | 1.1.1.363, 1.1.1.49 | k141_68_60 | -

Genes: k141_36_86, k141_68_58, k141_59_138, k141_68_59, k141_78_7, k141_35_162, k141_65_146, k141_68_317, k141_68_60, k141_20_18, k141_65_132, k141_68_257, k141_16_69, k141_131_102, k141_36_110, k141_68_618, k141_24_138, k141_85_126, k141_20_83, k141_35_151, k141_16_78, k141_105_14, k141_63_51, k141_66_111, k141_35_176, k141_63_52